Phenylalanine metabolism in Hyphomicrobium denitrificans (strain ATCC 51888 / DSM 1869 / NCIB 11706 / TK 0415)
Subsystem of Path2Models BMID000000140900, a genome-scale metabolic model of Hyphomicrobium denitrificans (strain ATCC 51888 / DSM 1869 / NCIB 11706 / TK 0415). It holds 13 reactions and 12 genes.
The model assigns no subsystems; reactions are grouped by the KEGG pathway of their KEGG reaction, so a group may be only a fragment of its pathway. Arrows are two-way because the pipeline did not curate directions.

1. L-Phenylalanine:2-oxoglutarate aminotransferase (MNXR32168_i), EC 2.6.1.1, 2.6.1.24, 2.6.1.42, 2.6.1.5, 2.6.1.57, 2.6.1.58, 2.6.1.60, 2.6.1.7, 2.6.1.9
   2-oxoglutarate + L-phenylalanine <=> keto-phenylpyruvate + L-glutamate  (intracellular)
   Genes: Hden_2224 or Hden_2763 or Hden_2471

2. D-Phenylalanine:2-oxoglutarate aminotransferase (MNXR14849_i), EC 2.6.1.21
   2-oxoglutarate + D-phenylalanine zwitterion <=> keto-phenylpyruvate + D-glutamate  (intracellular)
   Genes: Hden_1688

3. L-phenylalanine:NAD+ oxidoreductase (deaminating) (MNXR7121_i), EC 1.4.1.20, 1.4.1.9
   H2O + NAD(+) + L-phenylalanine <=> H(+) + NADH(2-) + NH4(+) + keto-phenylpyruvate  (intracellular)
   Genes: Hden_2224 or Hden_2471 or Hden_2763

4. (S)-3-hydroxyacyl-CoA:NAD+ oxidoreductase (MNXR60328_i), EC 1.1.1.157, 1.1.1.35
   H(+) + NADH(2-) + 3-oxoadipyl-CoA(5-) <=> 3-hydroxyadipyl-CoA + NAD(+)  (intracellular)
   Genes: Hden_3415 or Hden_1403 or MetaCyc_GIWL_1422_MONOMER or MetaCyc_GIWL_3458_MONOMER

5. (3S)-3-hydroxyacyl-CoA hydro-lyase (MNXR60329_i), EC 4.2.1.17
   H2O + 2,3-didehydroadipoyl-CoA <=> 3-hydroxyadipyl-CoA  (intracellular)
   Genes: Hden_1403

6. acetaldehyde:NAD+ oxidoreductase (CoA-acetylating) (MNXR353_i), EC 1.2.1.10
   H(+) + NADH(2-) + acetyl-CoA(4-) <=> CoA + acetaldehyde + NAD(+)  (intracellular)
   Genes: MetaCyc_GIWL_985_MONOMER or MetaCyc_GIWL_1438_MONOMER or MetaCyc_GIWL_2346_MONOMER

7. L-Phenylalanine:oxygen oxidoreductase (deaminating) (MNXR10200_i), EC 1.4.3.2
   H2O + dioxygen + L-phenylalanine <=> NH4(+) + keto-phenylpyruvate + hydrogen peroxide  (intracellular)
   Genes: Hden_2224 or Hden_2471 or Hden_2763

8. L-phenylalanine:pyruvate aminotransferase (MNXR8072_i), EC 2.6.1.58
   pyruvate + L-phenylalanine <=> keto-phenylpyruvate + L-alanine zwitterion  (intracellular)
   Genes: Hden_2224 or Hden_2471 or Hden_2763

9. 2-oxepin-2(3H)-ylideneacetyl-CoA hydrolyase (MNXR61239_i), EC 3.7.1.16
   H2O + oxepin-CoA <=> 3-oxo-5,6-dehydrosuberyl-CoA semialdehyde  (intracellular)

10. 3-oxo-5,6-dehydrosuberyl-CoA semialdehyde:NADP+ oxidoreductase (MNXR61234_i), EC 1.17.1.7
   H2O + 3-oxo-5,6-dehydrosuberyl-CoA semialdehyde + NADP(+) <=> 2 H(+) + 3-oxo-5,6-dehydrosuberyl-CoA + NADPH  (intracellular)

11. 2-(1,2-epoxy-1,2-dihydrophenyl)acetyl-CoA isomerase (MNXR19039_i), EC 5.3.3.18
   oxepin-CoA <=> 2-(1,2-epoxy-1,2-dihydrophenyl)acetyl-CoA  (intracellular)
   Genes: MetaCyc_GIWL_2008_MONOMER

12. phenylacetyl-CoA:oxygen oxidoreductase (1,2-epoxidizing) (MNXR19040_i), EC 1.14.13.149
   H2O + 2-(1,2-epoxy-1,2-dihydrophenyl)acetyl-CoA + NADP(+) <=> H(+) + dioxygen + phenylacetyl-CoA(4-) + NADPH  (intracellular)

13. Phenylacetate:CoA ligase (MNXR4073_i), EC 6.2.1.-, 6.2.1.30
   diphosphate(3-) + AMP + phenylacetyl-CoA(4-) <=> CoA + ATP + phenylacetate  (intracellular)